Path2Models BMID000000140446: Naphthalene degradation
Organism: Anaeromyxobacter sp. (strain Fw109-5)
2 reactions and 4 genes.
The model assigns no subsystems; reactions are grouped by the KEGG pathway of their KEGG reaction, so a group may be only a fragment of its pathway. Arrows are two-way because the pipeline did not curate directions.

- H(+) + NADH(2-) + 1-naphthaldehyde <-> (1-naphthyl)methanol + NAD(+) in the intracellular. 1-hydroxymethylnaphthalene:NAD+ oxidoreductase (EC 1.1.1.1), encoded by Anae109_2555 or Anae109_3065 or Anae109_3732 or Anae109_4129. KEGG R06917.
- H(+) + NADH(2-) + 2-naphthaldehyde <-> (2-naphthyl)methanol + NAD(+) in the intracellular. (2-naphthyl)methanol:NAD+ oxidoreductase (EC 1.1.1.1, 1.1.1.90), encoded by Anae109_2555 or Anae109_3065 or Anae109_3732 or Anae109_4129. KEGG R06927.

Genes: Anae109_2555, Anae109_3065, Anae109_3732, Anae109_4129